One subsystem of 2702.107 (emmamglass/bacterialvaginosis_interactions), a genome-scale metabolic model of Gardnerella vaginalis: 7 reactions and 7 genes.
The model file names no subsystems; reactions are grouped by the subsystem or pathway that their identifiers have in BiGG, VMH, KEGG or MetaCyc, so a group may be only a fragment of its pathway.
Identifiers like gvh:HMPREF9231_0350 are KEGG genes, often of other species, which seem to stand in for this genome's matching genes.

reaction | equation | compartment | EC | gene rule | PMID
ATP:D-fructose 6-phosphotransferase | ATP + D-Fructose ⇌ ADP + H+ + 6-O-phosphonato-beta-D-fructofuranose | cytosol | 2.7.1.1, 2.7.1.4 | gvh:HMPREF9231_0350 | -
L-Fuculose-1-Phosphate Lactaldehyde-Lyase | L-Fuculose1-phosphate ⇌ L-Lactaldehyde + Glycerone-phosphate | cytosol | 4.1.2.17 | rpne:NCTC8284_00979 | -
D-Fructose 1-phosphate D-glyceraldehyde-3-phosphate-lyase | D-fructose-1-phosphate ⇌ D-Glyceraldehyde + Glycerone-phosphate | cytosol | 4.1.2.13 | gvh:HMPREF9231_1338 | -
Mannose-1-Phosphate Guanylyltransferase | D-Mannose1-phosphate + GTP → GDP-mannose + PPi | cytosol | 2.7.7.13 | ful:C4N20_04100 | -
D-Mannose 6-phosphate 1,6-phosphomutase | D-Mannose1-phosphate ⇌ D-mannose-6-phosphate | cytosol | 5.4.2.8 | hea:HL652_03140 | -
L-fucose:NAD+ 1-oxidoreductase | L-Fucose + NAD ⇌ L-Fucono-1,5-lactone + NADH + H+ | cytosol | 1.1.1.122 | gvg:HMPREF0421_20694 | -
L-Fuconate hydro-lyase | L-Fuconate → 2-Dehydro-3-deoxy-L-fuconate + H2O | cytosol | 4.2.1.68 | gvh:HMPREF9231_0870 | -

Subsystem: Fructose and mannose metabolism